Galactose metabolism in Lactobacillus sakei subsp. sakei 23K
Subsystem of AGORA 1.03 Lactobacillus sakei subsp. sakei 23K, a genome-scale metabolic model of Lactobacillus sakei subsp. sakei 23K. It holds 6 reactions and 7 genes.

- H2O + Lactose => D-Galactose + D-glucose in the cytosol. b-galactosidase (EC 3.2.1.108, 3.2.1.23), encoded by 314315.21.peg.1680 or 314315.21.peg.1681.
- ATP + D-Galactose => ADP + (2R,3R,4S,5R,6R)-3,4,5-trihydroxy-6-(hydroxymethyl)oxan-2-yl phosphate + H+ in the cytosol. Galactokinase, encoded by 314315.21.peg.745.
- (2R,3R,4S,5R,6R)-3,4,5-trihydroxy-6-(hydroxymethyl)oxan-2-yl phosphate + H+ + UTP <=> Diphosphate + UDP-D-galactose(2-) in the cytosol. Galactose-1-Phosphate Uridylyltransferase (EC 2.7.7.10, 2.7.7.64), encoded by 314315.21.peg.747.
- UDPglucose <=> UDP-D-galactose(2-) in the cytosol. UDPglucose 4-Epimerase (EC 5.1.3.2), encoded by 314315.21.peg.1249 or 314315.21.peg.746.
- (2R,3R,4S,5R,6R)-3,4,5-trihydroxy-6-(hydroxymethyl)oxan-2-yl phosphate + UDPglucose <=> D-Glucose 1-phosphate + UDP-D-galactose(2-) in the cytosol. UDPglucose-Hexose-1-Phosphate Uridylyltransferase (EC 2.7.7.12), no gene assigned.
- D-Glucose 1-phosphate + H+ + UTP <=> Diphosphate + UDPglucose in the cytosol. UTP-Glucose-1-Phosphate Uridylyltransferase, encoded by 314315.21.peg.1473.

Genes: 314315.21.peg.745, 314315.21.peg.747, 314315.21.peg.1473, 314315.21.peg.1680, 314315.21.peg.1681, 314315.21.peg.1249, 314315.21.peg.746